Pathway: Metabolic pathways - Candidatus Blochmanniella camponoti (part 2 of 3)
KEGG pathway bhb01100
Organism: Candidatus Blochmanniella camponoti (Prokaryotes > Bacteria > Enterobacteria > Blochmanniella)
The steps and any description are KEGG's general ones. This genome's genes are matched to them by orthology.

## Tetrahydrofolate biosynthesis, GTP => THF (module M00126, partly present)
2. Formamidopyrimidine nucleoside triphosphate <=> 2,5-Diaminopyrimidine nucleoside triphosphate. Formamidopyrimidine nucleoside triphosphate + H2O <=> 2,5-Diaminopyrimidine nucleoside triphosphate + Formate (R05046, EC 3.5.4.16). Catalysed by GTP cyclohydrolase IA: folE.
3. 2,5-Diaminopyrimidine nucleoside triphosphate <=> 2,5-Diamino-6-(5'-triphosphoryl-3',4'-trihydroxy-2'-oxopentyl)-amino-4-oxopyrimidine (R05048, EC 3.5.4.16). Catalysed by GTP cyclohydrolase IA: folE.
4. 2,5-Diamino-6-(5'-triphosphoryl-3',4'-trihydroxy-2'-oxopentyl)-amino-4-oxopyrimidine <=> 7,8-Dihydroneopterin 3'-triphosphate. 7,8-Dihydroneopterin 3'-triphosphate + H2O <=> 2,5-Diamino-6-(5'-triphosphoryl-3',4'-trihydroxy-2'-oxopentyl)-amino-4-oxopyrimidine (R04639, EC 3.5.4.16). Catalysed by GTP cyclohydrolase IA: folE.
5. 7,8-Dihydroneopterin 3'-triphosphate <=> Dihydroneopterin phosphate. Reaction R04638. No gene is listed for this step.
6. Dihydroneopterin phosphate <=> 7,8-Dihydroneopterin. Reaction R04621. No gene is listed for this step.
7. 7,8-Dihydroneopterin <=> 6-(Hydroxymethyl)-7,8-dihydropterin. 7,8-Dihydroneopterin <=> Glycolaldehyde + 6-(Hydroxymethyl)-7,8-dihydropterin (R03504, EC 4.1.2.25). Catalysed by 7,8-dihydroneopterin aldolase/epimerase/oxygenase: M9394_01895.
8. 6-(Hydroxymethyl)-7,8-dihydropterin <=> 6-Hydroxymethyl-7,8-dihydropterin diphosphate. ATP + 6-(Hydroxymethyl)-7,8-dihydropterin <=> AMP + 6-Hydroxymethyl-7,8-dihydropterin diphosphate (R03503, EC 2.7.6.3). Catalysed by 2-amino-4-hydroxy-6-hydroxymethyldihydropteridine diphosphokinase: folK (M9394_02360).
9. From the product of step 7: 6-(Hydroxymethyl)-7,8-dihydropterin <=> Dihydropteroate. 6-(Hydroxymethyl)-7,8-dihydropterin + 4-Aminobenzoate <=> Dihydropteroate + H2O (R03066, EC 2.5.1.15). Catalysed by dihydropteroate synthase: folP (M9394_02095).
10. From the product of step 8: 6-Hydroxymethyl-7,8-dihydropterin diphosphate <=> Dihydropteroate. 6-Hydroxymethyl-7,8-dihydropterin diphosphate + 4-Aminobenzoate <=> Diphosphate + Dihydropteroate (R03067, EC 2.5.1.15). Catalysed by dihydropteroate synthase: folP.
11. Dihydropteroate <=> Dihydrofolate. ATP + Dihydropteroate + L-Glutamate <=> ADP + Orthophosphate + Dihydrofolate (R02237, EC 6.3.2.12, 6.3.2.17). Catalysed by dihydrofolate synthase / folylpolyglutamate synthase: folC (M9394_00825).
12. Dihydrofolate <=> Tetrahydrofolate. Tetrahydrofolate + NAD+ <=> Dihydrofolate + NADH + H+ (R00936, EC 1.5.1.3). Catalysed by dihydrofolate reductase: folA (M9394_02225). Alternatively: Tetrahydrofolate + NADP+ <=> Dihydrofolate + NADPH + H+ (R00939, EC 1.5.1.3). Catalysed by dihydrofolate reductase: folA.

## Pentose phosphate pathway (Pentose phosphate cycle) (module M00004, partly present)
1. beta-D-Glucose 6-phosphate <=> D-Glucono-1,5-lactone 6-phosphate. Reaction R02736 (zwf), as in step 1 of module M00006. Alternatively: Reaction R10907 (zwf), as in step 1 of module M00006.
2. D-Glucono-1,5-lactone 6-phosphate <=> 6-Phospho-D-gluconate. Reaction R02035 (pgl), as in step 2 of module M00006.
3. 6-Phospho-D-gluconate <=> D-Ribulose 5-phosphate. Reaction R01528 (gndA), as in step 3 of module M00006. Alternatively: Reaction R10221 (gndA), as in step 3 of module M00006.
4. D-Ribulose 5-phosphate <=> D-Xylulose 5-phosphate (R01529, EC 5.1.3.1). Catalysed by ribulose-phosphate 3-epimerase: rpe (M9394_01235).
5. From the product of step 3: D-Ribulose 5-phosphate <=> D-Ribose 5-phosphate. D-Ribose 5-phosphate <=> D-Ribulose 5-phosphate (R01056, EC 5.3.1.6). Catalysed by ribose 5-phosphate isomerase A: rpiA (M9394_02895).
6. D-Ribose 5-phosphate + D-Xylulose 5-phosphate <=> Sedoheptulose 7-phosphate + D-Glyceraldehyde 3-phosphate. Sedoheptulose 7-phosphate + D-Glyceraldehyde 3-phosphate <=> D-Ribose 5-phosphate + D-Xylulose 5-phosphate (R01641, EC 2.2.1.1). Catalysed by transketolase: tkt (M9394_00945).
7. Sedoheptulose 7-phosphate + D-Glyceraldehyde 3-phosphate <=> D-Erythrose 4-phosphate + D-Fructose 6-phosphate. Reaction R08575. No gene is listed for this step.
8. D-Erythrose 4-phosphate + D-Xylulose 5-phosphate <=> D-Fructose 6-phosphate + D-Glyceraldehyde 3-phosphate. D-Fructose 6-phosphate + D-Glyceraldehyde 3-phosphate <=> D-Erythrose 4-phosphate + D-Xylulose 5-phosphate (R01067, EC 2.2.1.1). Catalysed by transketolase: tkt.
9. D-Fructose 6-phosphate <=> alpha-D-Glucose 6-phosphate. alpha-D-Glucose 6-phosphate <=> D-Fructose 6-phosphate (R13199, EC 5.3.1.9). Catalysed by glucose-6-phosphate isomerase: pgi (M9394_01575).
10. alpha-D-Glucose 6-phosphate <=> beta-D-Glucose 6-phosphate (R02739, EC 5.3.1.9). Catalysed by glucose-6-phosphate isomerase: pgi.

## Histidine biosynthesis, PRPP => histidine (module M00026, partly present)
1. 5-Phospho-alpha-D-ribose 1-diphosphate <=> 1-(5-Phospho-D-ribosyl)-ATP. 1-(5-Phospho-D-ribosyl)-ATP + Diphosphate <=> ATP + 5-Phospho-alpha-D-ribose 1-diphosphate (R01071, EC 2.4.2.17). Catalysed by ATP phosphoribosyltransferase: hisG (M9394_00660).
2. 1-(5-Phospho-D-ribosyl)-ATP <=> Phosphoribosyl-AMP. 1-(5-Phospho-D-ribosyl)-ATP + H2O <=> Phosphoribosyl-AMP + Diphosphate (R04035, EC 3.6.1.31). Catalysed by phosphoribosyl-AMP cyclohydrolase / phosphoribosyl-ATP pyrophosphohydrolase: hisIE (M9394_00695).
3. Phosphoribosyl-AMP <=> 5-(5-Phospho-D-ribosylaminoformimino)-1-(5-phosphoribosyl)-imidazole-4-carboxamide. Phosphoribosyl-AMP + H2O <=> 5-(5-Phospho-D-ribosylaminoformimino)-1-(5-phosphoribosyl)-imidazole-4-carboxamide (R04037, EC 3.5.4.19). Catalysed by phosphoribosyl-AMP cyclohydrolase / phosphoribosyl-ATP pyrophosphohydrolase: hisIE.
4. 5-(5-Phospho-D-ribosylaminoformimino)-1-(5-phosphoribosyl)-imidazole-4-carboxamide <=> N-(5'-Phospho-D-1'-ribulosylformimino)-5-amino-1-(5''-phospho-D-ribosyl)-4-imidazolecarboxamide (R04640, EC 5.3.1.16). Catalysed by phosphoribosylformimino-5-aminoimidazole carboxamide ribotide isomerase: hisA (M9394_00685).
5. N-(5'-Phospho-D-1'-ribulosylformimino)-5-amino-1-(5''-phospho-D-ribosyl)-4-imidazolecarboxamide <=> D-erythro-1-(Imidazol-4-yl)glycerol 3-phosphate. N-(5'-Phospho-D-1'-ribulosylformimino)-5-amino-1-(5''-phospho-D-ribosyl)-4-imidazolecarboxamide + L-Glutamine <=> D-erythro-1-(Imidazol-4-yl)glycerol 3-phosphate + 1-(5'-Phosphoribosyl)-5-amino-4-imidazolecarboxamide + L-Glutamate (R04558, EC 4.3.2.10). Catalysed by imidazole glycerol-phosphate synthase subunit HisF: hisF (M9394_00690).
6. D-erythro-1-(Imidazol-4-yl)glycerol 3-phosphate <=> 3-(Imidazol-4-yl)-2-oxopropyl phosphate. D-erythro-1-(Imidazol-4-yl)glycerol 3-phosphate <=> 3-(Imidazol-4-yl)-2-oxopropyl phosphate + H2O (R03457, EC 4.2.1.19). Catalysed by imidazoleglycerol-phosphate dehydratase / histidinol-phosphatase: hisB (M9394_00675).
7. 3-(Imidazol-4-yl)-2-oxopropyl phosphate <=> L-Histidinol phosphate. L-Histidinol phosphate + 2-Oxoglutarate <=> 3-(Imidazol-4-yl)-2-oxopropyl phosphate + L-Glutamate (R03243, EC 2.6.1.9). Catalysed by histidinol-phosphate aminotransferase: hisC (M9394_00670).
8. L-Histidinol phosphate <=> L-Histidinol. L-Histidinol phosphate + H2O <=> L-Histidinol + Orthophosphate (R03013, EC 3.1.3.15). Catalysed by imidazoleglycerol-phosphate dehydratase / histidinol-phosphatase: hisB.
9. L-Histidinol <=> L-Histidinal. L-Histidinol + NAD+ <=> L-Histidinal + NADH + H+ (R03012, EC 1.1.1.23). Catalysed by histidinol dehydrogenase: hisD (M9394_00665).
10. L-Histidinal <=> L-Histidine. L-Histidinal + H2O + NAD+ <=> L-Histidine + NADH + H+ (R01163, EC 1.1.1.23). Catalysed by histidinol dehydrogenase: hisD.

## Glycolysis (Embden-Meyerhof pathway), glucose => pyruvate (module M00001, partly present)
1. alpha-D-Glucose <=> alpha-D-Glucose 6-phosphate. Reaction R01786 or R02189 or R09085. No gene is listed for this step.
2. alpha-D-Glucose 6-phosphate <=> D-Fructose 6-phosphate. Reaction R13199 (pgi), as in step 9 of module M00004.
3. D-Fructose 6-phosphate <=> D-Fructose 1,6-bisphosphate. ATP + D-Fructose 6-phosphate <=> ADP + D-Fructose 1,6-bisphosphate (R00756, EC 2.7.1.11). Catalysed by 6-phosphofructokinase 1: pfkA (M9394_01415).
4. D-Fructose 1,6-bisphosphate <=> Glycerone phosphate + D-Glyceraldehyde 3-phosphate (R01068, EC 4.1.2.13). Catalysed by fructose-bisphosphate aldolase, class II: fbaA (M9394_02890).
5. Glycerone phosphate <=> D-Glyceraldehyde 3-phosphate. Reaction R01015 (tpiA), as in step 1 of module M00002.
6. D-Glyceraldehyde 3-phosphate <=> 3-Phospho-D-glyceroyl phosphate. Reaction R01061 (gap), as in step 2 of module M00002.
7. 3-Phospho-D-glyceroyl phosphate <=> 3-Phospho-D-glycerate. Reaction R01512 (M9394_02885), as in step 3 of module M00002.
8. 3-Phospho-D-glycerate <=> 2-Phospho-D-glycerate. Reaction R01518 (gpmA), as in step 4 of module M00002.
9. 2-Phospho-D-glycerate <=> Phosphoenolpyruvate. Reaction R00658 (eno), as in step 5 of module M00002.
10. Phosphoenolpyruvate <=> Pyruvate. Reaction R00200 (pyk), as in step 6 of module M00002.

## Lysine biosynthesis, succinyl-DAP pathway, aspartate => lysine (module M00016, partly present)
1. L-Aspartate <=> 4-Phospho-L-aspartate. Reaction R00480 (thrA), as in step 1 of module M00017.
2. 4-Phospho-L-aspartate <=> L-Aspartate 4-semialdehyde. Reaction R02291 (asd), as in step 2 of module M00017.
3. L-Aspartate 4-semialdehyde <=> (2S,4S)-4-Hydroxy-2,3,4,5-tetrahydrodipicolinate. L-Aspartate 4-semialdehyde + Pyruvate <=> (2S,4S)-4-Hydroxy-2,3,4,5-tetrahydrodipicolinate + H2O (R10147, EC 4.3.3.7). Catalysed by 4-hydroxy-tetrahydrodipicolinate synthase: dapA (M9394_00960).
4. (2S,4S)-4-Hydroxy-2,3,4,5-tetrahydrodipicolinate <=> 2,3,4,5-Tetrahydrodipicolinate. 2,3,4,5-Tetrahydrodipicolinate + NAD+ + H2O <=> (2S,4S)-4-Hydroxy-2,3,4,5-tetrahydrodipicolinate + NADH + H+ (R04198, EC 1.17.1.8). Catalysed by 4-hydroxy-tetrahydrodipicolinate reductase: dapB (M9394_02210). Alternatively: 2,3,4,5-Tetrahydrodipicolinate + NADP+ + H2O <=> (2S,4S)-4-Hydroxy-2,3,4,5-tetrahydrodipicolinate + NADPH + H+ (R04199, EC 1.17.1.8). Catalysed by 4-hydroxy-tetrahydrodipicolinate reductase: dapB.
5. 2,3,4,5-Tetrahydrodipicolinate <=> N-Succinyl-2-L-amino-6-oxoheptanedioate. Succinyl-CoA + 2,3,4,5-Tetrahydrodipicolinate + H2O <=> CoA + N-Succinyl-2-L-amino-6-oxoheptanedioate (R04365, EC 2.3.1.117). Catalysed by 2,3,4,5-tetrahydropyridine-2,6-dicarboxylate N-succinyltransferase: dapD (M9394_02965).
6. N-Succinyl-2-L-amino-6-oxoheptanedioate <=> N-Succinyl-LL-2,6-diaminoheptanedioate. Reaction R04475. No gene is listed for this step.
7. N-Succinyl-LL-2,6-diaminoheptanedioate <=> LL-2,6-Diaminoheptanedioate. N-Succinyl-LL-2,6-diaminoheptanedioate + H2O <=> Succinate + LL-2,6-Diaminoheptanedioate (R02734, EC 3.5.1.18). Catalysed by succinyl-diaminopimelate desuccinylase: dapE (M9394_00950).
8. LL-2,6-Diaminoheptanedioate <=> meso-2,6-Diaminoheptanedioate (R02735, EC 5.1.1.7). Catalysed by diaminopimelate epimerase: dapF (M9394_01295).
9. meso-2,6-Diaminoheptanedioate <=> L-Lysine. meso-2,6-Diaminoheptanedioate <=> L-Lysine + CO2 (R00451, EC 4.1.1.20). Catalysed by diaminopimelate decarboxylase: lysA (M9394_02935).

## KDO2-lipid A biosynthesis, Raetz pathway, LpxL-LpxM type (module M00060, partly present)
1. UDP-N-acetyl-alpha-D-glucosamine <=> UDP-3-O-(3-hydroxytetradecanoyl)-N-acetylglucosamine. (3R)-3-Hydroxytetradecanoyl-[acyl-carrier protein] + UDP-N-acetyl-alpha-D-glucosamine <=> Acyl-carrier protein + UDP-3-O-(3-hydroxytetradecanoyl)-N-acetylglucosamine (R04567, EC 2.3.1.129). Catalysed by UDP-N-acetylglucosamine acyltransferase: lpxA (M9394_03035).
2. UDP-3-O-(3-hydroxytetradecanoyl)-N-acetylglucosamine <=> UDP-3-O-(3-hydroxytetradecanoyl)-D-glucosamine. UDP-3-O-(3-hydroxytetradecanoyl)-N-acetylglucosamine + H2O <=> UDP-3-O-(3-hydroxytetradecanoyl)-D-glucosamine + Acetate (R04587, EC 3.5.1.108). Catalysed by UDP-3-O-[3-hydroxymyristoyl] N-acetylglucosamine deacetylase: lpxC (M9394_02340).
3. UDP-3-O-(3-hydroxytetradecanoyl)-D-glucosamine <=> UDP-2,3-bis(3-hydroxytetradecanoyl)glucosamine. UDP-3-O-(3-hydroxytetradecanoyl)-D-glucosamine + (3R)-3-Hydroxytetradecanoyl-[acyl-carrier protein] <=> UDP-2,3-bis(3-hydroxytetradecanoyl)glucosamine + Acyl-carrier protein (R04550, EC 2.3.1.191). Catalysed by UDP-3-O-[3-hydroxymyristoyl] glucosamine N-acyltransferase: lpxD (M9394_03025).
4. UDP-2,3-bis(3-hydroxytetradecanoyl)glucosamine <=> Lipid X. Reaction R04549. No gene is listed for this step.
5. UDP-2,3-bis(3-hydroxytetradecanoyl)glucosamine + Lipid X <=> Lipid A disaccharide. UDP-2,3-bis(3-hydroxytetradecanoyl)glucosamine + Lipid X <=> UDP + Lipid A disaccharide (R04606, EC 2.4.1.182). Catalysed by lipid-A-disaccharide synthase: lpxB (M9394_03040).
6. Lipid A disaccharide <=> 2,3,2'3'-Tetrakis(3-hydroxytetradecanoyl)-D-glucosaminyl-1,6-beta-D-glucosamine 1,4'-bisphosphate. ATP + Lipid A disaccharide <=> ADP + 2,3,2'3'-Tetrakis(3-hydroxytetradecanoyl)-D-glucosaminyl-1,6-beta-D-glucosamine 1,4'-bisphosphate (R04657, EC 2.7.1.130). Catalysed by tetraacyldisaccharide 4'-kinase: lpxK (M9394_00215).
7. 2,3,2'3'-Tetrakis(3-hydroxytetradecanoyl)-D-glucosaminyl-1,6-beta-D-glucosamine 1,4'-bisphosphate <=> 3-Deoxy-D-manno-octulosonyl-lipid IV(A). 2,3,2'3'-Tetrakis(3-hydroxytetradecanoyl)-D-glucosaminyl-1,6-beta-D-glucosamine 1,4'-bisphosphate + CMP-3-deoxy-D-manno-octulosonate <=> 3-Deoxy-D-manno-octulosonyl-lipid IV(A) + CMP (R04658, EC 2.4.99.12). Catalysed by 3-deoxy-D-manno-octulosonic-acid transferase: waaA (M9394_01460).
8. 3-Deoxy-D-manno-octulosonyl-lipid IV(A) <=> KDO2-lipid IVA. 3-Deoxy-D-manno-octulosonyl-lipid IV(A) + CMP-3-deoxy-D-manno-octulosonate <=> KDO2-lipid IVA + CMP (R05074, EC 2.4.99.13). Catalysed by 3-deoxy-D-manno-octulosonic-acid transferase: waaA.
9. KDO2-lipid IVA <=> Lauroyl-KDO2-lipid IV(A). Dodecanoyl-[acyl-carrier protein] + KDO2-lipid IVA <=> Lauroyl-KDO2-lipid IV(A) + Acyl-carrier protein (R05146, EC 2.3.1.241). Catalysed by Kdo2-lipid IVA lauroyltransferase/acyltransferase: lpxL (M9394_00385).
10. Lauroyl-KDO2-lipid IV(A) <=> KDO2-lipid A. Reaction R05075. No gene is listed for this step.

## C5 isoprenoid biosynthesis, non-mevalonate pathway (module M00096, partly present)
1. D-Glyceraldehyde 3-phosphate + Pyruvate <=> 1-Deoxy-D-xylulose 5-phosphate. Pyruvate + D-Glyceraldehyde 3-phosphate <=> 1-Deoxy-D-xylulose 5-phosphate + CO2 (R05636, EC 2.2.1.7). Catalysed by 1-deoxy-D-xylulose-5-phosphate synthase: dxs (M9394_02800).
2. 1-Deoxy-D-xylulose 5-phosphate <=> 2-C-Methyl-D-erythritol 4-phosphate. 2-C-Methyl-D-erythritol 4-phosphate + NADP+ <=> 1-Deoxy-D-xylulose 5-phosphate + NADPH + H+ (R05688, EC 1.1.1.267). Catalysed by 1-deoxy-D-xylulose-5-phosphate reductoisomerase: ispC (M9394_02995).
3. 2-C-Methyl-D-erythritol 4-phosphate <=> 4-(Cytidine 5'-diphospho)-2-C-methyl-D-erythritol. 2-C-Methyl-D-erythritol 4-phosphate + CTP <=> 4-(Cytidine 5'-diphospho)-2-C-methyl-D-erythritol + Diphosphate (R05633, EC 2.7.7.60). Catalysed by 2-C-methyl-D-erythritol 4-phosphate cytidylyltransferase: ispD (M9394_02440).
4. 4-(Cytidine 5'-diphospho)-2-C-methyl-D-erythritol <=> 2-Phospho-4-(cytidine 5'-diphospho)-2-C-methyl-D-erythritol. 4-(Cytidine 5'-diphospho)-2-C-methyl-D-erythritol + ATP <=> 2-Phospho-4-(cytidine 5'-diphospho)-2-C-methyl-D-erythritol + ADP (R05634, EC 2.7.1.148). Catalysed by 4-diphosphocytidyl-2-C-methyl-D-erythritol kinase: ispE (M9394_00055).
5. 2-Phospho-4-(cytidine 5'-diphospho)-2-C-methyl-D-erythritol <=> 2-C-Methyl-D-erythritol 2,4-cyclodiphosphate. 2-Phospho-4-(cytidine 5'-diphospho)-2-C-methyl-D-erythritol <=> 2-C-Methyl-D-erythritol 2,4-cyclodiphosphate + CMP (R05637, EC 4.6.1.12). Catalysed by 2-C-methyl-D-erythritol 2,4-cyclodiphosphate synthase: ispF (M9394_02445).
6. 2-C-Methyl-D-erythritol 2,4-cyclodiphosphate <=> 1-Hydroxy-2-methyl-2-butenyl 4-diphosphate. 2-C-Methyl-D-erythritol 2,4-cyclodiphosphate + 2 Reduced ferredoxin <=> 1-Hydroxy-2-methyl-2-butenyl 4-diphosphate + H2O + 2 Oxidized ferredoxin (R08689, EC 1.17.7.1). Catalysed by (E)-4-hydroxy-3-methylbut-2-enyl-diphosphate synthase: ispG (M9394_01040). Alternatively: 1-Hydroxy-2-methyl-2-butenyl 4-diphosphate + H2O + Oxidized flavodoxin <=> 2-C-Methyl-D-erythritol 2,4-cyclodiphosphate + Reduced flavodoxin (R10859, EC 1.17.7.3). Catalysed by (E)-4-hydroxy-3-methylbut-2-enyl-diphosphate synthase: ispG.
7. 1-Hydroxy-2-methyl-2-butenyl 4-diphosphate <=> Isopentenyl diphosphate. 1-Hydroxy-2-methyl-2-butenyl 4-diphosphate + 2 Reduced ferredoxin + 2 H+ <=> Isopentenyl diphosphate + 2 Oxidized ferredoxin + H2O (R05884, EC 1.17.7.4). Catalysed by 4-hydroxy-3-methylbut-2-en-1-yl diphosphate reductase: ispH (M9394_02205).
8. Isopentenyl diphosphate <=> Dimethylallyl diphosphate. Reaction R01123. No gene is listed for this step.

## Ubiquinone biosynthesis, prokaryotes, chorismate (+ polyprenyl-PP) => ubiquinol (module M00117, partly present)
1. Chorismate <=> 4-Hydroxybenzoate. Reaction R01302. No gene is listed for this step.
2. 4-Hydroxybenzoate + all-trans-Polyprenyl diphosphate <=> 4-Hydroxy-3-polyprenylbenzoate. all-trans-Polyprenyl diphosphate + 4-Hydroxybenzoate <=> 4-Hydroxy-3-polyprenylbenzoate + Diphosphate (R05000, EC 2.5.1.39). Catalysed by 4-hydroxybenzoate polyprenyltransferase: ubiA (M9394_01710).
3. 4-Hydroxy-3-polyprenylbenzoate <=> 2-Polyprenylphenol. 2-Polyprenylphenol + CO2 <=> 4-Hydroxy-3-polyprenylbenzoate (R04985, EC 4.1.1.98). Catalysed by 4-hydroxy-3-polyprenylbenzoate decarboxylase: ubiD (M9394_01530); flavin prenyltransferase: M9394_00200.
4. 2-Polyprenylphenol <=> 2-Polyprenyl-6-hydroxyphenol. Reaction R08768. No gene is listed for this step.
5. 2-Polyprenyl-6-hydroxyphenol <=> 2-Polyprenyl-6-methoxyphenol. 2-Polyprenyl-6-hydroxyphenol + S-Adenosyl-L-methionine <=> 2-Polyprenyl-6-methoxyphenol + S-Adenosyl-L-homocysteine (R08769, EC 2.1.1.222). Catalysed by 2-polyprenyl-6-hydroxyphenyl methylase / 3-demethylubiquinone-9 3-methyltransferase: ubiG (M9394_00740).
6. 2-Polyprenyl-6-methoxyphenol <=> 2-Methoxy-6-all-trans-polyprenyl-1,4-benzoquinol. 2-Polyprenyl-6-methoxyphenol + Oxygen <=> 2-Methoxy-6-all-trans-polyprenyl-1,4-benzoquinol + H2O (R12658, EC 1.14.13.-). Catalysed by 2-octaprenyl-6-methoxyphenol hydroxylase: ubiH (M9394_02910).
7. 2-Methoxy-6-all-trans-polyprenyl-1,4-benzoquinol <=> 5-Methoxy-2-methyl-3-(all-trans-polyprenyl)benzene-1,4-diol. S-Adenosyl-L-methionine + 2-Methoxy-6-all-trans-polyprenyl-1,4-benzoquinol <=> S-Adenosyl-L-homocysteine + 5-Methoxy-2-methyl-3-(all-trans-polyprenyl)benzene-1,4-diol (R09737, EC 2.1.1.201). Catalysed by demethylmenaquinone methyltransferase / 2-methoxy-6-polyprenyl-1,4-benzoquinol methylase: ubiE (M9394_01540).
8. 5-Methoxy-2-methyl-3-(all-trans-polyprenyl)benzene-1,4-diol <=> 3-Demethylubiquinol. Reaction R12067. No gene is listed for this step.
9. 3-Demethylubiquinol <=> Ubiquinol. S-Adenosyl-L-methionine + 3-Demethylubiquinol <=> S-Adenosyl-L-homocysteine + Ubiquinol (R12657, EC 2.1.1.64). Catalysed by 2-polyprenyl-6-hydroxyphenyl methylase / 3-demethylubiquinone-9 3-methyltransferase: ubiG.

## Pimeloyl-ACP biosynthesis, BioC-BioH pathway, malonyl-ACP => pimeloyl-ACP (module M00572, partly present)
1. Malonyl-[acyl-carrier protein] <=> Malonyl-[acp] methyl ester. Reaction R09543. No gene is listed for this step.
2. Malonyl-[acp] methyl ester <=> 3-Ketoglutaryl-[acp] methyl ester. Malonyl-[acp] methyl ester + Malonyl-[acyl-carrier protein] <=> 3-Ketoglutaryl-[acp] methyl ester + CO2 + Acyl-carrier protein (R10115, EC 2.3.1.41). Catalysed by 3-oxoacyl-[acyl-carrier-protein] synthase I: fabB.
3. 3-Ketoglutaryl-[acp] methyl ester <=> 3-Hydroxyglutaryl-[acp] methyl ester. 3-Ketoglutaryl-[acp] methyl ester + NADPH + H+ <=> 3-Hydroxyglutaryl-[acp] methyl ester + NADP+ (R10116, EC 1.1.1.100). Catalysed by 3-oxoacyl-[acyl-carrier protein] reductase: fabG.
4. 3-Hydroxyglutaryl-[acp] methyl ester <=> Enoylglutaryl-[acp] methyl ester. 3-Hydroxyglutaryl-[acp] methyl ester <=> Enoylglutaryl-[acp] methyl ester + H2O (R10117, EC 4.2.1.59). Catalysed by 3-hydroxyacyl-[acyl-carrier-protein] dehydratase: fabZ.
5. Enoylglutaryl-[acp] methyl ester <=> Glutaryl-[acp] methyl ester. Reaction R10118. No gene is listed for this step.
6. Glutaryl-[acp] methyl ester <=> 3-Ketopimeloyl-[acp] methyl ester. Glutaryl-[acp] methyl ester + Malonyl-[acyl-carrier protein] <=> 3-Ketopimeloyl-[acp] methyl ester + CO2 + Acyl-carrier protein (R10119, EC 2.3.1.41). Catalysed by 3-oxoacyl-[acyl-carrier-protein] synthase I: fabB.
7. 3-Ketopimeloyl-[acp] methyl ester <=> 3-Hydroxypimeloyl-[acp] methyl ester. 3-Ketopimeloyl-[acp] methyl ester + NADPH + H+ <=> 3-Hydroxypimeloyl-[acp] methyl ester + NADP+ (R10120, EC 1.1.1.100). Catalysed by 3-oxoacyl-[acyl-carrier protein] reductase: fabG.
8. 3-Hydroxypimeloyl-[acp] methyl ester <=> Enoylpimeloyl-[acp] methyl ester. 3-Hydroxypimeloyl-[acp] methyl ester <=> Enoylpimeloyl-[acp] methyl ester + H2O (R10121, EC 4.2.1.59). Catalysed by 3-hydroxyacyl-[acyl-carrier-protein] dehydratase: fabZ.
9. Enoylpimeloyl-[acp] methyl ester <=> Pimeloyl-[acyl-carrier protein] methyl ester. Reaction R10122. No gene is listed for this step.
10. Pimeloyl-[acyl-carrier protein] methyl ester <=> Pimeloyl-[acyl-carrier protein]. Reaction R09725. No gene is listed for this step.

## UDP-MurNAc biosynthesis, Fru-6P => UDP-MurNAc (module M00995, partly present)
1. D-Fructose 6-phosphate <=> D-Glucosamine 6-phosphate. Reaction R00768. No gene is listed for this step.
2. D-Glucosamine 6-phosphate <=> alpha-D-Glucosamine 1-phosphate. alpha-D-Glucosamine 1-phosphate <=> D-Glucosamine 6-phosphate (R02060, EC 5.4.2.10). Catalysed by phosphoglucosamine mutase: glmM (M9394_02100).
3. alpha-D-Glucosamine 1-phosphate <=> N-Acetyl-alpha-D-glucosamine 1-phosphate. Acetyl-CoA + alpha-D-Glucosamine 1-phosphate <=> CoA + N-Acetyl-alpha-D-glucosamine 1-phosphate (R05332, EC 2.3.1.157). Catalysed by bifunctional UDP-N-acetylglucosamine pyrophosphorylase / glucosamine-1-phosphate N-acetyltransferase: glmU (M9394_01635).
4. N-Acetyl-alpha-D-glucosamine 1-phosphate <=> UDP-N-acetyl-alpha-D-glucosamine. UTP + N-Acetyl-alpha-D-glucosamine 1-phosphate <=> Diphosphate + UDP-N-acetyl-alpha-D-glucosamine (R00416, EC 2.7.7.23). Catalysed by bifunctional UDP-N-acetylglucosamine pyrophosphorylase / glucosamine-1-phosphate N-acetyltransferase: glmU.
5. UDP-N-acetyl-alpha-D-glucosamine <=> UDP-N-acetyl-3-(1-carboxyvinyl)-D-glucosamine. Phosphoenolpyruvate + UDP-N-acetyl-alpha-D-glucosamine <=> UDP-N-acetyl-3-(1-carboxyvinyl)-D-glucosamine + Orthophosphate (R00660, EC 2.5.1.7). Catalysed by UDP-N-acetylglucosamine 1-carboxyvinyltransferase: murA (M9394_01820).
6. UDP-N-acetyl-3-(1-carboxyvinyl)-D-glucosamine <=> UDP-N-acetylmuramate. UDP-N-acetylmuramate + NAD+ <=> UDP-N-acetyl-3-(1-carboxyvinyl)-D-glucosamine + NADH + H+ (R03191, EC 1.3.1.98). Catalysed by UDP-N-acetylmuramate dehydrogenase: murB (M9394_02530). Alternatively: UDP-N-acetylmuramate + NADP+ <=> UDP-N-acetyl-3-(1-carboxyvinyl)-D-glucosamine + NADPH + H+ (R03192, EC 1.3.1.98). Catalysed by UDP-N-acetylmuramate dehydrogenase: murB.

## Pyridoxal phosphate biosynthesis, erythrose-4P => pyridoxal-P (module M00124, partly present)
1. D-Erythrose 4-phosphate <=> 4-Phospho-D-erythronate. Reaction R01825. No gene is listed for this step.
2. 4-Phospho-D-erythronate <=> 2-Oxo-3-hydroxy-4-phosphobutanoate. Reaction R04210. No gene is listed for this step.
3. 2-Oxo-3-hydroxy-4-phosphobutanoate <=> O-Phospho-4-hydroxy-L-threonine. O-Phospho-4-hydroxy-L-threonine + 2-Oxoglutarate <=> 2-Oxo-3-hydroxy-4-phosphobutanoate + L-Glutamate (R05085, EC 2.6.1.52). Catalysed by phosphoserine aminotransferase: serC (M9394_00240).
4. O-Phospho-4-hydroxy-L-threonine <=> 2-Amino-3-oxo-4-phosphonooxybutyrate. O-Phospho-4-hydroxy-L-threonine + NAD+ <=> 2-Amino-3-oxo-4-phosphonooxybutyrate + NADH + H+ (R05681, EC 1.1.1.262). Catalysed by 4-hydroxythreonine-4-phosphate dehydrogenase: pdxA (M9394_02240).
5. 2-Amino-3-oxo-4-phosphonooxybutyrate <=> 3-Amino-2-oxopropyl phosphate. 2-Amino-3-oxo-4-phosphonooxybutyrate <=> 3-Amino-2-oxopropyl phosphate + CO2 (R07406, EC 1.1.1.262). Catalysed by 4-hydroxythreonine-4-phosphate dehydrogenase: pdxA.
6. 3-Amino-2-oxopropyl phosphate <=> Pyridoxine phosphate. 3-Amino-2-oxopropyl phosphate + 1-Deoxy-D-xylulose 5-phosphate <=> Pyridoxine phosphate + Orthophosphate + 2 H2O (R05838, EC 2.6.99.2). Catalysed by pyridoxine 5-phosphate synthase: pdxJ (M9394_01080).
7. Pyridoxine phosphate <=> Pyridoxal phosphate. Pyridoxine phosphate + Oxygen <=> Hydrogen peroxide + Pyridoxal phosphate (R00278, EC 1.4.3.5). Catalysed by pyridoxamine 5'-phosphate oxidase: pdxH (M9394_00175).

## Siroheme biosynthesis, glutamyl-tRNA => siroheme (module M00846, partly present)
1. L-Glutamyl-tRNA(Glu) <=> (S)-4-Amino-5-oxopentanoate. Reaction R04109. No gene is listed for this step.
2. (S)-4-Amino-5-oxopentanoate <=> 5-Aminolevulinate. Reaction R02272. No gene is listed for this step.
3. 5-Aminolevulinate <=> Porphobilinogen. Reaction R00036. No gene is listed for this step.
4. Porphobilinogen <=> Hydroxymethylbilane. 4 Porphobilinogen + H2O <=> Hydroxymethylbilane + 4 Ammonia (R00084, EC 2.5.1.61). Catalysed by hydroxymethylbilane synthase: hemC (M9394_01300).
5. Hydroxymethylbilane <=> Uroporphyrinogen III. Hydroxymethylbilane <=> Uroporphyrinogen III + H2O (R03165, EC 4.2.1.75). Catalysed by uroporphyrinogen-III synthase: hemD (M9394_01305).
6. Uroporphyrinogen III <=> Precorrin 2. 2 S-Adenosyl-L-methionine + Uroporphyrinogen III <=> 2 S-Adenosyl-L-homocysteine + Precorrin 2 (R03194, EC 2.1.1.107). Catalysed by uroporphyrin-III C-methyltransferase / precorrin-2 dehydrogenase / sirohydrochlorin ferrochelatase: cysG (M9394_02415).
7. Precorrin 2 <=> Sirohydrochlorin. Precorrin 2 + NAD+ <=> Sirohydrochlorin + NADH + H+ (R03947, EC 1.3.1.76). Catalysed by uroporphyrin-III C-methyltransferase / precorrin-2 dehydrogenase / sirohydrochlorin ferrochelatase: cysG.
8. Sirohydrochlorin <=> Siroheme. Siroheme + 2 H+ <=> Fe2+ + Sirohydrochlorin (R02864, EC 4.99.1.4). Catalysed by uroporphyrin-III C-methyltransferase / precorrin-2 dehydrogenase / sirohydrochlorin ferrochelatase: cysG.

## Pyrimidine deoxyribonucleotide biosynthesis, UDP => dTTP (module M00938, partly present)
1. UDP <=> dUDP. Reaction R02018 (nrdA, nrdB), as in step 7 of module M00053.
2. dUDP <=> dUTP. Reaction R02331 (ndk), as in step 8 of module M00053.
3. dUTP <=> dUMP. dUTP + H2O <=> dUMP + Diphosphate (R02100, EC 3.6.1.23). Catalysed by dUTP diphosphatase: dut (M9394_01485).
4. dUMP <=> dTMP. Reaction R02101 or R06613. No gene is listed for this step.
5. dTMP <=> dTDP. ATP + dTMP <=> ADP + dTDP (R02094, EC 2.7.4.9). Catalysed by dTMP kinase: tmk (M9394_00335).
6. dTDP <=> dTTP. ATP + dTDP <=> ADP + dTTP (R02093, EC 2.7.4.6). Catalysed by nucleoside-diphosphate kinase: ndk.

## Tyrosine biosynthesis, chorismate => HPP => tyrosine (module M00025, partly present)
1. Chorismate <=> Prephenate (R01715, EC 5.4.99.5). Catalysed by chorismate mutase / prephenate dehydrogenase: tyrA (M9394_02505).
2. Prephenate <=> 3-(4-Hydroxyphenyl)pyruvate. Prephenate + NAD+ <=> 3-(4-Hydroxyphenyl)pyruvate + CO2 + NADH + H+ (R01728, EC 1.3.1.12). Catalysed by chorismate mutase / prephenate dehydrogenase: tyrA.
3. 3-(4-Hydroxyphenyl)pyruvate <=> L-Tyrosine. L-Tyrosine + 2-Oxoglutarate <=> 3-(4-Hydroxyphenyl)pyruvate + L-Glutamate (R00734, EC 2.6.1.9). Catalysed by histidinol-phosphate aminotransferase: hisC.

## Pyrimidine ribonucleotide biosynthesis, UMP => UDP/UTP,CDP/CTP (module M00052, partly present)
1. UMP <=> UDP. ATP + UMP <=> ADP + UDP (R00158, EC 2.7.4.22). Catalysed by uridylate kinase: pyrH (M9394_02985).
2. UDP <=> UTP. ATP + UDP <=> ADP + UTP (R00156, EC 2.7.4.6). Catalysed by nucleoside-diphosphate kinase: ndk.
3. UTP <=> CTP. Reaction R00571 or R00573. No gene is listed for this step.
4. CTP <=> CDP. ATP + CDP <=> ADP + CTP (R00570, EC 2.7.4.6). Catalysed by nucleoside-diphosphate kinase: ndk.

## Isoleucine biosynthesis, pyruvate => 2-oxobutanoate (module M00535, partly present)
1. Pyruvate <=> (R)-2-Methylmalate. Reaction R07399. No gene is listed for this step.
2. (R)-2-Methylmalate <=> 2-Methylmaleate. (R)-2-Methylmalate <=> 2-Methylmaleate + H2O (R03896, EC 4.2.1.35). Catalysed by 3-isopropylmalate/(R)-2-methylmalate dehydratase large subunit: leuC; 3-isopropylmalate/(R)-2-methylmalate dehydratase small subunit: leuD.
3. 2-Methylmaleate <=> D-erythro-3-Methylmalate. 2-Methylmaleate + H2O <=> D-erythro-3-Methylmalate (R03898, EC 4.2.1.35). Catalysed by 3-isopropylmalate/(R)-2-methylmalate dehydratase large subunit: leuC; 3-isopropylmalate/(R)-2-methylmalate dehydratase small subunit: leuD.
4. D-erythro-3-Methylmalate <=> 2-Oxobutanoate. 2-Oxobutanoate + CO2 + NADH + H+ <=> D-erythro-3-Methylmalate + NAD+ (R00994, EC 1.1.1.85). Catalysed by 3-isopropylmalate dehydrogenase: leuB.

## Ornithine-ammonia cycle (module M00978, partly present)
1. Ammonia <=> L-Glutamine. ATP + L-Glutamate + Ammonia <=> ADP + Orthophosphate + L-Glutamine (R00253, EC 6.3.1.2). Catalysed by glutamine synthetase: glnA (M9394_01510).
2. L-Glutamine <=> Carbamoyl phosphate. 2 ATP + L-Glutamine + HCO3- + H2O <=> 2 ADP + Orthophosphate + L-Glutamate + Carbamoyl phosphate (R00575, EC 6.3.5.5). Catalysed by carbamoyl-phosphate synthase large subunit: carB (M9394_02220); carbamoyl-phosphate synthase small subunit: carA (M9394_02215).
3. Carbamoyl phosphate <=> L-Citrulline. Carbamoyl phosphate + L-Ornithine <=> Orthophosphate + L-Citrulline (R01398, EC 2.1.3.3). Catalysed by ornithine carbamoyltransferase: argF (M9394_01745).
4. L-Citrulline <=> N-(L-Arginino)succinate. Reaction R01954. No gene is listed for this step.
5. N-(L-Arginino)succinate <=> L-Arginine. Reaction R01086. No gene is listed for this step.
6. L-Arginine <=> CO2 + Ammonia. Reaction R13308. No gene is listed for this step.

## C10-C20 isoprenoid biosynthesis, bacteria (module M00364, partly present)
1. Dimethylallyl diphosphate + Isopentenyl diphosphate <=> Geranyl diphosphate. Dimethylallyl diphosphate + Isopentenyl diphosphate <=> Diphosphate + Geranyl diphosphate (R01658, EC 2.5.1.1). Catalysed by farnesyl diphosphate synthase: ispA (M9394_02805).
2. Geranyl diphosphate + Isopentenyl diphosphate <=> trans,trans-Farnesyl diphosphate. Geranyl diphosphate + Isopentenyl diphosphate <=> Diphosphate + trans,trans-Farnesyl diphosphate (R02003, EC 2.5.1.10). Catalysed by farnesyl diphosphate synthase: ispA.
3. trans,trans-Farnesyl diphosphate + Isopentenyl diphosphate <=> Geranylgeranyl diphosphate. Reaction R02061. No gene is listed for this step.

## CMP-KDO biosynthesis, ribulose-5P => CMP-KDO (module M00063, partly present)
1. D-Ribulose 5-phosphate <=> D-Arabinose 5-phosphate. Reaction R01530. No gene is listed for this step.
2. D-Arabinose 5-phosphate <=> 3-Deoxy-D-manno-octulosonate 8-phosphate. 3-Deoxy-D-manno-octulosonate 8-phosphate + Orthophosphate <=> Phosphoenolpyruvate + D-Arabinose 5-phosphate + H2O (R03254, EC 2.5.1.55). Catalysed by 2-dehydro-3-deoxyphosphooctonate aldolase (KDO 8-P synthase): kdsA (M9394_00075).
3. 3-Deoxy-D-manno-octulosonate 8-phosphate <=> 3-Deoxy-D-manno-octulosonate. Reaction R03350. No gene is listed for this step.
4. 3-Deoxy-D-manno-octulosonate <=> CMP-3-deoxy-D-manno-octulosonate. CTP + 3-Deoxy-D-manno-octulosonate <=> Diphosphate + CMP-3-deoxy-D-manno-octulosonate (R03351, EC 2.7.7.38). Catalysed by 3-deoxy-manno-octulosonate cytidylyltransferase (CMP-KDO synthetase): kdsB (M9394_00205).

## GDP-DDmanHep biosynthesis, sedoheptulose-7P => GDP-DDmanHep (module M01028, partly present)
1. Sedoheptulose 7-phosphate <=> D-glycero-alpha-D-manno-Heptose 7-phosphate (R09769, EC 5.3.1.28). Catalysed by D-sedoheptulose 7-phosphate isomerase: lpcA.
2. D-glycero-alpha-D-manno-Heptose 7-phosphate <=> D-glycero-alpha-D-manno-Heptose 1,7-bisphosphate. Reaction R09770. No gene is listed for this step.
3. D-glycero-alpha-D-manno-Heptose 1,7-bisphosphate <=> D-glycero-alpha-D-manno-Heptose 1-phosphate. D-glycero-alpha-D-manno-Heptose 1,7-bisphosphate + H2O <=> D-glycero-alpha-D-manno-Heptose 1-phosphate + Orthophosphate (R09771, EC 3.1.3.83). Catalysed by D-glycero-D-manno-heptose 1,7-bisphosphate phosphatase: gmhB.
4. D-glycero-alpha-D-manno-Heptose 1-phosphate <=> GDP-D-glycero-alpha-D-manno-heptose. Reaction R09772. No gene is listed for this step.
